# Cationic antimicrobial peptide (CAMP) resistance - Pseudomonas sp. Os17
KEGG pathway psos01503
Organism: Pseudomonas sp. Os17 (Prokaryotes > Bacteria > other Gammaproteobacteria > Pseudomonas)
The steps and any description are KEGG's general ones. This genome's genes are matched to them by orthology.
Class: Human Diseases > Drug resistance: antimicrobial

Cationic antimicrobial peptides (CAMPs) play an important role in host defense against microbial infection and are key components of the innate immune response. These are found among all classes of life ranging from prokaryotes to humans. In addition to the natural peptides, thousands of synthetic variants have been produced. CAMPs weaken the integrity of the bacterial inner and outer membranes and subsequently kill bacterial cells. On the other hand, bacteria have developed a number of mechanisms against CAMPs. These resistance mechanisms include decreased affinity to CAMPs by substitution of anionic cell surface constituents with cationic molecules; biosynthesis and crosslinking of cell envelope components; external trapping mechanisms that bind or neutralize the CAMPs by direct secretion of proteins, or the release of CAMPs binding molecules from the host cell surface; membrane efflux pumps; and production of peptidases.

Interactions and regulation (reference wiring, genes placed by orthology):
C18G peptide activates POS17_4541 [phoQ].
POS17_4541 [phoQ] activates phoP.
phoP induces expression of arnB, POS17_3048 [arnC], POS17_3049 [arnA], POS17_3050 [arnD], arnT_2/arnT_1, POS17_3052 [arnE] and POS17_3053 [arnF].
Polymyxin B (INN)/Colistin (INN) activates POS17_2645 [parS].
POS17_2645 [parS] activates POS17_2644 [parR].
POS17_2644 [parR] induces expression of arnB, POS17_3048 [arnC], POS17_3049 [arnA], POS17_3050 [arnD], arnT_2/arnT_1, POS17_3052 [arnE] and POS17_3053 [arnF].
POS17_2482 [prtC]/POS17_2865 [prtC] inhibits LL-37.
POS17_1613 [cpxR] induces expression of POS17_0556 [amiABC]/POS17_6138 [amiABC], MED92_00864/POS17_1470 [degP], dsbA and POS17_1548 [PPIA].
acrA/POS17_1354 [acrA]/POS17_3769 [acrA] binds emhB/POS17_2799 [acrB]/POS17_3770 [acrB].
The complex of acrA/POS17_1354 [acrA]/POS17_3769 [acrA] + emhB/POS17_2799 [acrB]/POS17_3770 [acrB] binds POS17_0530 [tolC]/POS17_2965 [tolC]/POS17_2912 [tolC].
POS17_1192 [lpxA] activates KDO2-lipid A.

Genes:
POS17_4541: sensor histidine kinase [K07637; EC 2.7.13.3]
phoP (POS17_4542): DNA-binding response regulator PhoP [K07660]
POS17_2645: sensor protein RstB [K18072; EC 2.7.13.3]
POS17_2644: two component transcriptional regulator [K18073]
arnB (POS17_3047): UDP-4-amino-4-deoxy-L-arabinose--oxoglutarate aminotransferase [K07806; EC 2.6.1.87]
POS17_3048: glycosyl transferase ArnC [K10012; EC 2.4.2.53]
POS17_3049: bifunctional UDP-glucuronic acid decarboxylase/UDP-4-amino-4-deoxy-L-arabinose formyltransferase [K10011; EC 2.1.2.13, 1.1.1.305]
POS17_3050: polysaccharide deacetylase [K13014; EC 3.5.1.-]
arnT_2 (POS17_4533): 4-amino-4-deoxy-L-arabinose transferase [K07264; EC 2.4.2.43]
arnT_1 (POS17_3051): 4-amino-4-deoxy-L-arabinose transferase [K07264; EC 2.4.2.43]
POS17_3052: SMR family multidrug resistance protein [K12962]
POS17_3053: membrane protein [K12963]
POS17_2482: matrixin [K01406; EC 3.4.24.40]
POS17_2865: serralysin [K01406; EC 3.4.24.40]
POS17_1613: DNA-binding response regulator [K07662]
POS17_0556: N-acetylmuramoyl-L-alanine amidase [K01448; EC 3.5.1.28]
POS17_6138: N-acetylmuramoyl-L-alanine amidase [K01448; EC 3.5.1.28]
MED92_00864 (POS17_3725): alginate biosynthesis negative regulator, serine protease AlgY [K04771; EC 3.4.21.107]
POS17_1470: protease Do [K04771; EC 3.4.21.107]
dsbA (POS17_0090): thiol:disulfide interchange protein DsbA [K03673; EC 1.8.4.15]
POS17_1548: peptidyl-prolyl cis-trans isomerase A [K03767; EC 5.2.1.8]
POS17_1354: acriflavine resistance protein A [K03585]
acrA (POS17_2800): acriflavine resistance protein A [K03585]
POS17_3769: RND family efflux transporter MFP subunit [K03585]
emhB (POS17_1353): efflux transporter permease EmhB [K18138]
POS17_2799: hydrophobe/amphiphile efflux-1 (HAE1) family transporter [K18138]
POS17_3770: acriflavine resistance protein [K18138]
POS17_0530: TolC family type I secretion outer membrane protein [K12340]
POS17_2965: TolC family type I secretion outer membrane protein [K12340]
POS17_2912: outer membrane efflux protein [K12340]
POS17_1192: UDP-N-acetylglucosamine acyltransferase [K00677; EC 2.3.1.129]
POS17_1273: transmembrane acid tolerance protein [K14205; EC 2.3.2.3]

Related pathways:
Amino sugar and nucleotide sugar metabolism; Lipopolysaccharide biosynthesis; Two-component system
